KBase model GCF_000011645.1: Biotin metabolism
Organism: Bacillus licheniformis DSM 13 = ATCC 14580
4 reactions and 4 genes.
The model file names no subsystems; reactions are grouped by the subsystem or pathway that their identifiers have in BiGG, VMH, KEGG or MetaCyc, so a group may be only a fragment of its pathway.

reaction | equation | compartment | EC | gene rule | PMID
rxn02296_c0: 6-Carboxyhyxanoate:CoA ligase (AMP-forming) | ATP + CoA + Pimelate -> PPi + AMP + H+ + Pimeloyl-CoA | cytosol | 6.2.1.14 | TRNA_RS25325 | -
rxn02297_c0: 6-Carboxyhexanoyl-CoA:L-alanine C-carboxyhexanoyltransferase (decarboxylating) | L-Alanine + H+ + Pimeloyl-CoA -> CoA + CO2 + 8-Amino-7-oxononanoate | cytosol | 2.3.1.47 | TRNA_RS25335 | -
rxn02312_c0: S-Adenosyl-L-methionine:8-amino-7-oxononanoate aminotransferase | S-Adenosyl-L-methionine + 8-Amino-7-oxononanoate <-> 7-8-Diaminononanoate + S-Adenosyl-4-methylthio-2-oxobutanoate | cytosol | 2.6.1.62 | TRNA_RS25330 | -
rxn02277_c0: 7,8-Diaminononanoate:carbon-dioxide cyclo-ligase | ATP + CO2 + 7-8-Diaminononanoate -> ADP + Phosphate + 3 H+ + Dethiobiotin | cytosol | 6.3.3.3 | TRNA_RS25340 | -